One subsystem of Lactobacillus plantarum WCFS1 (zimmmermann-kogadeeva-group/GEMsembler), a genome-scale metabolic model of Lactiplantibacillus plantarum WCFS1: 24 reactions and 22 genes.

- O-Acetyl-L-homoserine + Reduced thioredoxin + thiosulfate(2-) <-> acetate + H+ + L-homocysteine + Sulfite + Oxidized thioredoxin in the cytoplasm. O-Acetyl-L-homoserine acetate-lyase (EC 2.5.1.49), encoded by 220668.9.peg.2133.
- O-Acetyl-L-serine + Reduced thioredoxin + thiosulfate(2-) <-> acetate + L-cysteine + H+ + Sulfite + Oxidized thioredoxin in the cytoplasm. cysteine synthase (Thiosulfate) (EC 2.5.1.47), encoded by 220668.9.peg.212.
- L-cysteine + H2O -> Hydrogen sulfide + Ammonium + pyruvate in the cytoplasm. Cysteine Desulfhydrase (EC 4.4.1.1), encoded by 220668.9.peg.211.
- O-Acetyl-L-homoserine + Hydrogen sulfide -> acetate + H+ + L-homocysteine in the cytoplasm. O-acetylhomoserine (thiol)-lyase (EC 2.5.1.49), encoded by 220668.9.peg.2133.
- L-cysteine + L-homocysteine -> L-cystathionine + Hydrogen sulfide in the cytoplasm. Cystathionine Beta-Synthase (sulfide-forming), no gene assigned.
- L-cystathionine + H2O -> 2-Oxobutanoate + L-cysteine + Ammonium in the cytoplasm. Cystathionine G-Lyase (EC 4.4.1.1), encoded by 220668.9.peg.211. KEGG R01001.
- H2O + O-Succinyl-L-homoserine <-> 2-Oxobutanoate + H+ + Ammonium + Succinate in the cytoplasm. O-succinylhomoserine lyase (elimination), reversible (EC 4.2.99.9), encoded by 220668.9.peg.2209.
- L-cysteine + O-Succinyl-L-homoserine <-> L-cystathionine + H+ + Succinate in the cytoplasm. O-succinylhomoserine lyase reversible (EC 4.2.99.9), encoded by 220668.9.peg.2209.
- L-cystathionine + H2O -> L-homocysteine + Ammonium + pyruvate in the cytoplasm. cystathionine b-lyase (EC 4.4.1.8), encoded by 220668.9.peg.2416.
- S-Adenosyl-L-methionine + L-homocysteine -> S-Adenosyl-L-homocysteine + H+ + L-methionine in the cytoplasm. homocysteine S-methyltransferase (EC 2.1.1.10), encoded by 220668.9.peg.1098.
- 5 Methyltetrahydropteroyltri L glutamate + S-Adenosyl-L-homocysteine + H+ <-> S-Adenosyl-L-methionine + Tetrahydropteroyltri L glutamate in the cytoplasm. Methyltransferase (EC 2.1.1.-), encoded by 220668.9.peg.1155 or 220668.9.peg.1563.
- S-Adenosyl-L-homocysteine + H2O <-> Adenine + S-Ribosyl-L-homocysteine in the cytoplasm. S-adenosylhomocysteine nucleosidase reversible (EC 3.2.2.9), encoded by 220668.9.peg.1844.
- H2O + S-Ribosyl-L-homocysteine -> L-homocysteine + D-ribose in the cytoplasm. ribosylhomocysteinase (EC 4.4.1.21), no gene assigned.
- 5-Methyltetrahydrofolate + L-homocysteine -> H+ + L-methionine + 5,6,7,8-Tetrahydrofolate in the cytoplasm. Methionine Synthase (EC 2.1.1.13), no gene assigned. KEGG R00946.
- ATP + H2O + L-methionine -> S-Adenosyl-L-methionine + phosphate + Diphosphate in the cytoplasm. Methionine Adenosyltransferase (EC 2.5.1.6), encoded by 220668.9.peg.1101. KEGG R00177.
- 5 Methyltetrahydropteroyltri L glutamate + L-homocysteine -> L-methionine + Tetrahydropteroyltri L glutamate in the cytoplasm. 5 methyltetrahydropteroyltriglutamate homocysteine S methyltransferase (EC 2.1.1.14), encoded by 220668.9.peg.1155.
- S-Ribosyl-L-homocysteine -> 4,5-dihydroxy-2,3-pentanedione + L-homocysteine in the cytoplasm. S-ribosylhomocysteine cleavage enzyme (EC 4.4.1.21), encoded by 220668.9.peg.654.
- O-Acetyl-L-homoserine + L-cysteine -> acetate + L-cystathionine + H+ in the cytoplasm. O-Acetyl-L-homoserine succinate-lyase (adding cysteine) (EC 2.5.1.48), encoded by 220668.9.peg.2209.
- O-Acetyl-L-serine + Hydrogen sulfide -> acetate + L-cysteine + H+ in the cytoplasm. cysteine synthase (EC 2.5.1.47), encoded by 220668.9.peg.212.
- Hydrogen sulfide + O-Succinyl-L-homoserine -> H+ + L-homocysteine + Succinate in the cytoplasm. O-succinylhomoserine lyase (H2S), irreversible (EC 4.2.99.9), encoded by 220668.9.peg.2209.
- L-homoserine + Succinyl-CoA -> CoA + O-Succinyl-L-homoserine in the cytoplasm. homoserine O-succinyltransferase (EC 2.3.1.46), encoded by 220668.9.peg.2134.
- Acetyl-CoA + L-serine -> O-Acetyl-L-serine + CoA in the cytoplasm. Serine acetyltransferase (EC 2.3.1.30), encoded by 220668.9.peg.1630 or 220668.9.peg.1915 or 220668.9.peg.210 or 220668.9.peg.2311 or 220668.9.peg.2394 or 220668.9.peg.2600 or 220668.9.peg.326.
- 2-keto-4-methylthiobutyrate + L-glutamate(1-) -> 2-Oxoglutarate + L-methionine in the cytoplasm. 2-keto-4-methylthiobutyrate transamination (EC 2.6.1.5, 2.6.1.57), encoded by 220668.9.peg.289. KEGG R07396.
- L-serine -> Ammonium + pyruvate in the cytoplasm. L-Serine Ammonia-Lyase Ec:4.3.1.17, encoded by 220668.9.peg.415 and 220668.9.peg.416.

Subsystem: Methionine and cysteine metabolism